Valine, leucine and isoleucine degradation in an organism or community that the file does not name
Subsystem of Tepidimicrobiaceae_MAG_06__testmultiplegenomes_RAST_fbamodel_SEED_model (TheMEMOLab/SalmonMicrobialGenomeAtlas_SMGA), a genome-scale metabolic model of an organism or community that the file does not name. It holds 5 reactions and 4 genes.
The model file names no subsystems; reactions are grouped by the subsystem or pathway that their identifiers have in BiGG, VMH, KEGG or MetaCyc, so a group may be only a fragment of its pathway.

1. Methylmalonyl CoA CoA carbonylmutase (rxn00602_c0), EC 5.4.99.2
   Succinyl-CoA -> L-methylmalonyl-CoA  (cytosol_0)
   Genes: Tepidimicrobiaceae_MAG_06__testmultiplegenomes.RAST.CDS.1485

2. Methylmalonyl CoA epimerase (rxn01996_c0), EC 5.1.99.1
   L-methylmalonyl-CoA <-> D-methylmalonyl-CoA  (cytosol_0)
   Genes: Tepidimicrobiaceae_MAG_06__testmultiplegenomes.RAST.CDS.1482

3. Propanoyl-CoA:carbon-dioxide ligase (ADP-forming) (rxn01355_c0), EC 6.4.1.3
   ATP + Propionyl-CoA + H2CO3 -> ADP + Phosphate + H+ + D-methylmalonyl-CoA  (cytosol_0)
   Genes: Tepidimicrobiaceae_MAG_06__testmultiplegenomes.RAST.CDS.1481

4. (S)-3-Hydroxyisobutyryl-CoA hydro-lyase (rxn02949_c0), EC 4.2.1.17
   H2O + Methacrylyl-CoA <-> (S)-3-Hydroxyisobutyryl-CoA  (cytosol_0)
   Genes: Tepidimicrobiaceae_MAG_06__testmultiplegenomes.RAST.CDS.1164

5. (2S,3S)-3-Hydroxy-2-methylbutanoyl-CoA hydro-liase (rxn02934_c0), EC 4.2.1.17
   2-methyl-3-hydroxy-butyryl-CoA <-> H2O + Tiglyl-CoA  (cytosol_0)
   Genes: Tepidimicrobiaceae_MAG_06__testmultiplegenomes.RAST.CDS.1164

Genes: Tepidimicrobiaceae_MAG_06__testmultiplegenomes.RAST.CDS.1482, Tepidimicrobiaceae_MAG_06__testmultiplegenomes.RAST.CDS.1485, Tepidimicrobiaceae_MAG_06__testmultiplegenomes.RAST.CDS.1481, Tepidimicrobiaceae_MAG_06__testmultiplegenomes.RAST.CDS.1164